Purine and Pyrimidine Biosynthesis in Streptococcus gordonii str Challis substr CH1
Subsystem of EMBL GEMs Streptococcus gordonii str Challis substr CH1, a genome-scale metabolic model of Streptococcus gordonii str Challis substr CH1. It holds 23 reactions and 23 genes.
The model file names no subsystems; reactions are grouped by the subsystem or pathway that their identifiers have in BiGG, VMH, KEGG or MetaCyc, so a group may be only a fragment of its pathway.

- 5-amino-1-(5-phospho-D-ribosyl)imidazole + ATP + Bicarbonate → 5-phosphoribosyl-5-carboxyaminoimidazole + ADP + H+ + Phosphate in the cytosol. Phosphoribosylaminoimidazole carboxylase (EC 6.3.4.18), encoded by WP_012131052.1.
- 5-amino-1-(5-phospho-D-ribosyl)imidazole-4-carboxylate ⇌ 5-phosphoribosyl-5-carboxyaminoimidazole in the cytosol. Phosphoribosylaminoimidazole carboxylase (mutase rxn) (EC 5.4.99.18), no gene assigned.
- L-Aspartate + Carbamoyl phosphate → N-Carbamoyl-L-aspartate + H+ + Phosphate in the cytosol. Aspartate carbamoyltransferase (EC 2.1.3.2), encoded by WP_012000520.1.
- (S)-Dihydroorotate + H2O ⇌ N-Carbamoyl-L-aspartate + H+ in the cytosol. Dihydroorotase (EC 3.5.2.3), encoded by WP_012000644.1.
- ATP + L-Glutamine + H2O + UTP → ADP + CTP + L-Glutamate + 2 H+ + Phosphate in the cytosol. CTP synthase (glutamine) (EC 6.3.4.2), encoded by WP_012130785.1.
- (S)-Dihydroorotate + O2 → Hydrogen peroxide + Orotate in the cytosol. Dihydoorotic acid dehydrogenase  irreversible (EC 1.3.99.11), encoded by WP_011999807.1 or (WP_012000650.1 and WP_012000651.1).
- Orotidine 5'-phosphate + Diphosphate ⇌ Orotate + 5-Phospho-alpha-D-ribose 1-diphosphate in the cytosol. Orotate phosphoribosyltransferase (EC 2.4.2.10), encoded by WP_012000648.1.
- L-Glutamine + H2O + 5-Phospho-alpha-D-ribose 1-diphosphate → L-Glutamate + Diphosphate + 5-Phospho-beta-D-ribosylamine in the cytosol. Glutamine phosphoribosyldiphosphate amidotransferase (EC 2.4.2.14), encoded by WP_011999588.1.
- ATP + Glycine + 5-Phospho-beta-D-ribosylamine ⇌ ADP + N1-(5-Phospho-D-ribosyl)glycinamide + H+ + Phosphate in the cytosol. Phosphoribosylglycinamide synthase (EC 6.3.4.13), encoded by WP_012131055.1.
- 10-Formyltetrahydrofolate + N1-(5-Phospho-D-ribosyl)glycinamide ⇌ N2-Formyl-N1-(5-phospho-D-ribosyl)glycinamide + H+ + 5,6,7,8-Tetrahydrofolate in the cytosol. Phosphoribosylglycinamide formyltransferase (EC 2.1.2.2), encoded by WP_011999590.1.
- ATP + N2-Formyl-N1-(5-phospho-D-ribosyl)glycinamide + L-Glutamine + H2O → ADP + 2-(Formamido)-N1-(5-phospho-D-ribosyl)acetamidine + L-Glutamate + H+ + Phosphate in the cytosol. Phosphoribosylformylglycinamidine synthase (EC 6.3.5.3), encoded by WP_011999587.1.
- 10-Formyltetrahydrofolate + 5-Amino-1-(5-Phospho-D-ribosyl)imidazole-4-carboxamide ⇌ 5-Formamido-1-(5-phospho-D-ribosyl)imidazole-4-carboxamide + 5,6,7,8-Tetrahydrofolate in the cytosol. Phosphoribosylaminoimidazolecarboxamide formyltransferase (EC 2.1.2.3), encoded by WP_011999592.1.
- H+ + Orotidine 5'-phosphate → CO2 + UMP in the cytosol. Orotidine-5'-phosphate decarboxylase (EC 4.1.1.23), encoded by WP_012000649.1.
- 5-amino-1-(5-phospho-D-ribosyl)imidazole-4-carboxylate + L-Aspartate + ATP → (S)-2-[5-Amino-1-(5-phospho-D-ribosyl)imidazole-4-carboxamido]succinate + ADP + H+ + Phosphate in the cytosol. Phosphoribosylaminoimidazolesuccinocarboxamide synthase (EC 6.3.2.6), encoded by WP_011999586.1.
- (S)-2-[5-Amino-1-(5-phospho-D-ribosyl)imidazole-4-carboxamido]succinate ⇌ 5-Amino-1-(5-Phospho-D-ribosyl)imidazole-4-carboxamide + Fumarate in the cytosol. Adenylosuccinate lyase (EC 4.3.2.2), encoded by WP_009443505.1.
- N6-(1,2-Dicarboxyethyl)-AMP ⇌ AMP + Fumarate in the cytosol. Adenylsuccinate lyase (EC 4.3.2.2), encoded by WP_009443505.1.
- (S)-Dihydroorotate + Fumarate → Orotate + Succinate in the cytosol. Fumarate dependent DHORD (EC 1.3.98.1), encoded by WP_011999807.1.
- L-Aspartate + GTP + IMP → N6-(1,2-Dicarboxyethyl)-AMP + GDP + 2 H+ + Phosphate in the cytosol. Adenylosuccinate synthase (EC 6.3.4.4), encoded by WP_012130967.1.
- DATP + GMP ⇌ DADP + GDP in the cytosol. Guanylate kinase  GMPdATP (EC 2.7.4.8), encoded by WP_012000088.1.
- GMP + 2 H+ + NADPH → IMP + NADP+ + Ammonium in the cytosol. GMP reductase (EC 1.7.1.7), encoded by WP_012000563.1.
- H2O + IMP + NAD+ → H+ + NADH + Xanthosine 5'-phosphate in the cytosol. IMP dehydrogenase (EC 1.1.1.205), encoded by guaB or I6L84_RS02095.
- ATP + Ammonium + Xanthosine 5'-phosphate → AMP + GMP + 2 H+ + Diphosphate in the cytosol. GMP synthase (EC 6.3.5.2), encoded by WP_012000656.1.
- ATP + L-Glutamine + H2O + Xanthosine 5'-phosphate → AMP + L-Glutamate + GMP + 2 H+ + Diphosphate in the cytosol. GMP synthase (EC 6.3.5.2), encoded by WP_012000531.1 or WP_012000656.1.